Fructose and mannose metabolism in Homo sapiens
Subsystem of blankName (saracardoso/Metabolic_Models), a genome-scale metabolic model of Homo sapiens. It holds 17 reactions and 27 genes.

- ATP + glyceraldehyde -> ADP + GAP + H+ in the cytosol. MAR00454 (EC 2.7.1.28), no gene assigned. PMID 12125098. KEGG R01059; MetaNetX MNXR104940. Closed in the default model.
- D-glucitol + NAD+ -> fructose + H+ + NADH in the cytosol. MAR04315 (EC 1.1.1.14), encoded by SORD. KEGG R00875; MetaNetX MNXR104283. Closed in the default model.
- ATP + fructose -> ADP + fructose-6-phosphate + H+ in the cytosol. MAR04319 (EC 2.7.1.1), encoded by HKDC1 or HK1 or HK2 or HK3. PMID 16906315, 7061426, 7150652, 8717435. KEGG R00760; MetaNetX MNXR100614.
- ATP + fructose-6-phosphate -> ADP + fructose-2,6-bisphosphate + H+ in the cytosol. MAR04297 (EC 2.7.1.105), encoded by PFKFB4 or PFKFB2 or PFKFB1 or PFKFB3. PMID 7506254, 7688733. KEGG R00757; MetaNetX MNXR102508. Closed in the default model.
- fructose-2,6-bisphosphate + H2O -> fructose-6-phosphate + Pi in the cytosol. MAR04706 (EC 3.1.3.46, 3.1.3.11), encoded by TIGAR or DLX4 or PFKFB4 or PFKFB2 or PFKFB1 or PFKFB3. PMID 11245921, 12379646, 15170386, 15581487, 16316985, 2837207. KEGG R00763; MetaNetX MNXR106671, MNXR99466. Closed in the default model.
- fructose-6-phosphate <-> mannose-6-phosphate in the cytosol. MAR04383 (EC 5.3.1.8), encoded by MPI. PMID 10571009, 12231825, 15033941, 2085314, 7702210, 8381960. KEGG R00772; MetaNetX MNXR101382, MNXR106679.
- mannose-6-phosphate -> mannose-1-phosphate in the cytosol. MAR04385 (EC 5.4.2.8), encoded by POLR3H or PMM1 or PMM2. PMID 10593562, 12889654, 15361947. KEGG R01818; MetaNetX MNXR101729.
- GDP + H+ + mannose-1-phosphate -> GDP-mannose + Pi in the cytosol. MAR04386 (EC 2.7.7.22, 2.7.7.13), encoded by GMPPA or RNF123 or GMPPB or AMIGO3. PMID 13876695. KEGG R00883; MetaNetX MNXR101376.
- GDP-mannose -> GDP-4-dehydro-6-deoxy-D-mannose + H2O in the cytosol. MAR04399 (EC 4.2.1.47), encoded by GMDS. PMID 9893952. KEGG R00888; MetaNetX MNXR100377.
- GDP-4-dehydro-6-deoxy-D-mannose + H+ + NADH -> GDP-L-fucose + NAD+ in the cytosol. MAR04400 (EC 1.1.1.271), encoded by GFUS. PMID 10410995, 2428310, 9603974. KEGG R05692; MetaNetX MNXR100108, MNXR105384.
- GDP-L-fucose + PPi <-> GTP + H+ + L-fucose-1-phosphate in the cytosol. MAR04401 (EC 2.7.7.30), encoded by TNNI3K or FPGT or FPGT-TNNI3K. PMID 5646162, 6251080. KEGG R01951; MetaNetX MNXR99061.
- 6-deoxy-L-galactose + ATP <-> ADP + H+ + L-fucose-1-phosphate in the cytosol. MAR04402 (EC 2.7.1.52), encoded by FCSK. PMID 12056818, 12413479. KEGG R03161; MetaNetX MNXR107992, MNXR99595.
- GDP-4-dehydro-6-deoxy-D-mannose + H+ + NADPH -> GDP-L-fucose + NADP+ in the cytosol. MAR08768 (EC 1.1.1.271), encoded by GFUS. KEGG R05692; MetaNetX MNXR100108.
- GTP + H+ + mannose-1-phosphate -> GDP-mannose + PPi in the cytosol. MAR04387 (EC 2.7.7.13), encoded by GMPPA or GMPPB or AMIGO3. PMID 10025667, 8549746, 9451026. KEGG R00885; MetaNetX MNXR101375.
- D-glucitol + NADP+ <-> glucose + H+ + NADPH in the cytosol. MAR04316 (EC 1.1.1.21), encoded by AKR1B1 or AKR1B10. KEGG R01787; MetaNetX MNXR104287.
- ATP + mannose -> ADP + H+ + mannose-6-phosphate in the cytosol. MAR04490 (EC 2.7.1.1), encoded by HKDC1 or HK1 or HK2 or HK3. PMID 16906315, 7061426, 7150652, 8717435. KEGG R01326; MetaNetX MNXR95795.
- D-glucitol + NAD+ -> glucose + H+ + NADH in the cytosol. Aldehyde Reductase (EC 1.1.1.21), no gene assigned. PMID 9537432. MetaNetX MNXR103511. Closed in the default model.

Genes: PFKFB4, PFKFB2, PFKFB1, PFKFB3, SORD, AKR1B1, AKR1B10, HKDC1, HK1, HK2, HK3, MPI, POLR3H, PMM1, PMM2, GMPPA, RNF123, GMPPB, AMIGO3, GMDS, GFUS, TNNI3K, FPGT, FPGT-TNNI3K, FCSK, TIGAR, DLX4